sporopollenin precursors biosynthesis in an organism or community that the file does not name
Subsystem of Ectocarpus_Saccharina_orthofinder (natJimenez/eukaryo_methods), a genome-scale metabolic model of an organism or community that the file does not name. It holds 8 reactions and 7 genes.

- palmitoyl-CoA + H2O → H+ + palmitate + CoA in the cytosol. palmitoyl-CoA hydrolase, encoded by (CBJ27056.1) or (CBN74729.1).
- CoA + 7-hydroxylaurate + ATP → 7-hydroxylauroyl-CoA + diphosphate + AMP in the cytosol. 7-hydroxylauroyl-CoA synthetase, encoded by (CBN78354.1) or (CBJ27350.1) or (CBJ33606.1) or (CBJ32561.1) or (CBJ33608.1).
- CoA + ATP + 16-hydroxypalmitate → 16-hydroxypalmitoyl-CoA + diphosphate + AMP in the cytosol. 16-hydroxypalmitoyl-CoA synthetase, encoded by (CBN78354.1) or (CBJ27350.1) or (CBJ33606.1) or (CBJ32561.1) or (CBJ33608.1).
- 18-hydroxystearate + CoA + ATP → 18-hydroxystearoyl-CoA + diphosphate + AMP in the cytosol. long-chain fatty acid-CoA ligase, encoded by (CBN78354.1) or (CBJ27350.1) or (CBJ33606.1) or (CBJ32561.1) or (CBJ33608.1).
- 18-hydroxyoleate + CoA + ATP → 18-hydroxyoleoyl-CoA + diphosphate + AMP in the cytosol. long-chain fatty acid-CoA ligase, encoded by (CBN78354.1) or (CBJ27350.1) or (CBJ33606.1) or (CBJ32561.1) or (CBJ33608.1).
- stearoyl-CoA + H2O → H+ + stearate + CoA in the cytosol. palmitoyl-CoA hydrolase, encoded by (CBJ27056.1) or (CBN74729.1).
- lauroyl-CoA + H2O → H+ + laurate + CoA in the cytosol. palmitoyl-CoA hydrolase, encoded by CBN74729.1.
- oleoyl-CoA + H2O → oleate + H+ + CoA in the cytosol. palmitoyl-CoA hydrolase, encoded by CBN74729.1.